# De Novo Triacylglycerol Biosynthesis TG(16:0/20:5(5Z,8Z,11Z,14Z,17Z)/20:5(5Z,8Z,11Z,14Z,17Z)) (SMP0089430, PW090450)

Organism: Rattus norvegicus
Category: Metabolic

## Steps
1. NADH + Dihydroxyacetone phosphate + Hydrogen Ion => NAD + Glycerol 3-phosphate; catalyst: Glycerol-3-phosphate dehydrogenase [NAD(+)], cytoplasmic (Gpd1l)
2. Palmityl-CoA + Glycerol 3-phosphate => Coenzyme A + LPA(16:0/0:0); catalyst: Glycerol-3-phosphate acyltransferase 2, mitochondrial (Gpat2)
3. Transport: LPA(16:0/0:0) [Mitochondrial Outer Membrane] => LPA(16:0/0:0) [Endoplasmic Reticulum Membrane]
4. Eicosapentaenoyl-CoA + LPA(16:0/0:0) => Coenzyme A + PA(16:0/20:5(5Z,8Z,11Z,14Z,17Z)); catalyst: 1-acylglycerol-3-phosphate O-acyltransferase 1
5. Water + PA(16:0/20:5(5Z,8Z,11Z,14Z,17Z)) => DG(16:0/20:5(5Z,8Z,11Z,14Z,17Z)/0:0) + Phosphate; catalyst: Lipin 2
6. Eicosapentaenoyl-CoA + DG(16:0/20:5(5Z,8Z,11Z,14Z,17Z)/0:0) => Coenzyme A + TG(16:0/20:5(5Z,8Z,11Z,14Z,17Z)/20:5(5Z,8Z,11Z,14Z,17Z)); catalyst: Diacylglycerol O-acyltransferase (Dgat1)

## Linked pathways
Glycolysis via Dihydroxyacetone phosphate

## Proteins
Glycerol-3-phosphate dehydrogenase [NAD(+)] (Gpd1l, D3ZAP9); Glycerol-3-phosphate acyltransferase 2, mitochondrial (Gpat2, D3ZI76); 1-acylglycerol-3-phosphate O-acyltransferase 1; Lipin 2; Diacylglycerol O-acyltransferase 1 (Dgat1, Q9ERM3)

## Metabolites
Coenzyme A; DG(16:0/20:5(5Z,8Z,11Z,14Z,17Z)/0:0); Dihydroxyacetone phosphate; Eicosapentaenoyl-CoA; Glycerol 3-phosphate; Hydrogen Ion; LPA(16:0/0:0); NAD; NADH; PA(16:0/20:5(5Z,8Z,11Z,14Z,17Z)); Palmityl-CoA; Phosphate; TG(16:0/20:5(5Z,8Z,11Z,14Z,17Z)/20:5(5Z,8Z,11Z,14Z,17Z)); Water

## Summary
A triglyceride (TG, triacylglycerol, TAG, or triacylglyceride) is an ester derived from glycerol and three fatty acids. Triglycerides are the main constituents of body fat in humans and other animals, as well as vegetable fat. They are also present in the blood to enable the bidirectional transference of adipose fat and blood glucose from the liver, and are a major component of human skin oils (Wikipedia). De novo biosynthesis of triglycerides is also known as the phosphatidic acid pathway, and it is mainly associated with the liver and adipose tissue. All membrane-localized enzymes are coloured dark green in the image. First, dihydroxyacetone phosphate (or glycerone phosphate) from glycolysis is used by the cytosolic enzyme glycerol-3-phosphate dehydrogenase [NAD(+)] to synthesize sn-glycerol 3-phosphate. Second, the mitochondrial outer membrane enzyme glycerol-3-phosphate acyltransferase esterifies an acyl-group to the sn-1 position of sn-glycerol 3-phosphate to form 1-acyl-sn-glycerol 3-phosphate (lysophosphatidic acid or LPA). The next three steps are localized to the endoplasmic reticulum membrane. The enzyme 1-acyl-sn-glycerol-3-phosphate acyltransferase converts LPA into phosphatidic acid (1,2-diacyl-sn-glycerol 3-phosphate) by esterifying an acyl-group to the sn-2 position of the glycerol backbone. Next, magnesium-dependent phosphatidate phosphatase catalyzes the conversion of phosphatidic acid into diacylglycerol. Last, the enzyme diacylglycerol O-acyltransferase synthesizes triacylglycerol from diacylglycerol and a fatty acyl-CoA.